One subsystem of Lactobacillus kefiranofaciens strain KR (Tjmoutinho/Lactobacillus), a genome-scale metabolic model of Lactobacillus kefiranofaciens: 8 reactions and 7 genes.
The model file names no subsystems; reactions are grouped by the subsystem or pathway that their identifiers have in BiGG, VMH, KEGG or MetaCyc, so a group may be only a fragment of its pathway.

- H2O + NADP + 4-Oxobutanoate -> NADPH + Succinate + 2 H+ in the cytosol. Succinate-semialdehyde:NADP+ oxidoreductase (EC 1.2.1.16, 1.2.1.79), encoded by 267818_._6_._peg_._2010.
- H2O + N-Acetyl-L-aspartate <-> Acetate + L-Aspartate in the cytosol. N-Acetyl-L-aspartate amidohydrolase (EC 3.5.1.15), encoded by 267818_._6_._peg_._1986.
- H2O + ATP + L-Aspartate + L-Glutamine -> PPi + AMP + L-Glutamate + 2 H+ + L-Asparagine in the cytosol. L-aspartate:L-glutamine amido-ligase (AMP-forming) (EC 6.3.5.4), encoded by 267818_._6_._peg_._252.
- ATP + NH3 + L-Glutamate -> ADP + Phosphate + L-Glutamine + H+ in the cytosol. L-Glutamate:ammonia ligase (ADP-forming) (EC 6.3.1.2), encoded by 267818_._6_._peg_._1754.
- 2-Oxoglutarate + L-Aspartate <-> L-Glutamate + Oxaloacetate in the cytosol. L-Aspartate:2-oxoglutarate aminotransferase (EC 2.6.1.1), encoded by 267818_._6_._peg_._114.
- ATP + NH3 + L-Aspartate -> PPi + AMP + 2 H+ + L-Asparagine in the cytosol. L-Aspartate:ammonia ligase (AMP-forming) (EC 6.3.1.1, 6.3.5.4), encoded by 267818_._6_._peg_._388.
- H2O + NAD + 4-Oxobutanoate -> NADH + Succinate + 2 H+ in the cytosol. Succinate-semialdehyde:NAD+ oxidoreductase (EC 1.2.1.16, 1.2.1.24), encoded by 267818_._6_._peg_._2010.
- H2O + 2 ATP + CO2 + NH3 <-> 2 ADP + Phosphate + 3 H+ + Carbamoylphosphate in the cytosol. Carbon-dioxide:ammonia ligase (ADP-forming,carbamate-phosphorylating) (EC 6.3.4.16, 6.3.4.16-), encoded by 267818_._6_._peg_._1313.

Genes: 267818_._6_._peg_._2010, 267818_._6_._peg_._252, 267818_._6_._peg_._1986, 267818_._6_._peg_._388, 267818_._6_._peg_._1754, 267818_._6_._peg_._1313, 267818_._6_._peg_._114

Subsystem: Alanine, aspartate and glutamate metabolism